phenylethylamine degradation I in an organism or community that the file does not name
Subsystem of akk_GCF_018847135.1 (Zhangjyfree/fast-mic-manuscript), a genome-scale metabolic model of an organism or community that the file does not name. It holds 18 reactions and 2 genes.

reaction | equation | compartment | EC | gene rule | PMID
Tryptamine:oxygen oxidoreductase(deaminating)(flavin-containing) | H2O + O2 + Tryptamine => H2O2 + NH3 + Indoleacetaldehyde | cytosol | 1.4.3.4 | NZ_CP072025_1_1617 or NZ_CP072025_1_863 | -
Tyramine:oxygen oxidoreductase(deaminating)(flavin-containing) | H2O + O2 + Tyramine => H2O2 + NH3 + 4-Hydroxyphenylacetaldehyde | cytosol | 1.4.3.4 | NZ_CP072025_1_1617 or NZ_CP072025_1_863 | -
Aminoacetone:oxygen oxidoreductase(deaminating)(flavin-containing) | H2O + O2 + Aminoacetone => H2O2 + NH3 + 2-Oxopropanal | cytosol | 1.4.3.4 | NZ_CP072025_1_1617 or NZ_CP072025_1_863 | -
4-[(1R)-2-Amino-1-hydroxyethyl]-1,2-benzenediol:oxygen oxidoreductase(deaminating)(flavin-containing) | H2O + O2 + Arterenol => H2O2 + NH3 + 3,4-Dihydroxymandelaldehyde | cytosol | 1.4.3.4 | NZ_CP072025_1_1617 or NZ_CP072025_1_863 | -
Phenethylamine:oxygen oxidoreductase (deaminating) | H2O + O2 + Phenethylamine => H2O2 + NH3 + alpha-Tolualdehyde | cytosol | 1.4.3.4 | NZ_CP072025_1_1617 or NZ_CP072025_1_863 | -
5-Hydroxytryptamine:oxygen oxidoreductase(deaminating)(flavin-containing) | H2O + O2 + Serotonin => H2O2 + NH3 + 5-Hydroxyindoleacetaldehyde | cytosol | 1.4.3.4 | NZ_CP072025_1_1617 or NZ_CP072025_1_863 | -
4-[(1R)-1-Hydroxy-2-(methylamino)ethyl]-1,2-benzenediol:oxygen oxidoreductase(deaminating)(flavin-containing) | H2O + O2 + L-Adrenaline => H2O2 + 3,4-Dihydroxymandelaldehyde + Methanamine | cytosol | 1.4.3.4 | NZ_CP072025_1_1617 or NZ_CP072025_1_863 | -
N-Acetylputrescine:oxygen oxidoreductase(deaminating)(flavin-containing) | H2O + O2 + N-Acetylputrescine => H2O2 + NH3 + N4-Acetylaminobutanal | cytosol | 1.4.3.4 | NZ_CP072025_1_1617 or NZ_CP072025_1_863 | -
4-(2-Aminoethyl)-1,2-benzenediol:oxygen oxidoreductase(deaminating)(flavin-containing) | H2O + O2 + Dopamine => H2O2 + NH3 + Protocatechuatealdehyde | cytosol | 1.4.3.4 | NZ_CP072025_1_1617 or NZ_CP072025_1_863 | -
N-Methylhistamine:oxygen oxidoreductase (deaminating) (copper-containing) | H2O + O2 + 3-Methylhistamine => H2O2 + NH3 + Methylimidazoleacetaldehyde | cytosol | 1.4.3.4 | NZ_CP072025_1_1617 or NZ_CP072025_1_863 | -
3-Methoxytyramine:oxygen oxidoreductase (deaminating) (copper-containing) | H2O + O2 + 3-Methoxytyramine => H2O2 + NH3 + 3-Methoxy-4-hydroxyphenylacetaldehyde | cytosol | 1.4.3.4 | NZ_CP072025_1_1617 or NZ_CP072025_1_863 | -
L-Normetanephrine:oxygen oxidoreductase (deaminating) (copper-containing) | H2O + O2 + L-Normetanephrine => H2O2 + NH3 + 3-Methoxy-4-hydroxyphenylglycolaldehyde | cytosol | 1.4.3.4 | NZ_CP072025_1_1617 or NZ_CP072025_1_863 | -
L-Metanephrine:oxygen oxidoreductase (deaminating) (flavin-containing) | H2O + O2 + L-Metanephrine => H2O2 + Methanamine + 3-Methoxy-4-hydroxyphenylglycolaldehyde | cytosol | 1.4.3.4 | NZ_CP072025_1_1617 or NZ_CP072025_1_863 | -
3-Hydroxykynurenamine:oxygen oxidoreductase(deaminating)(flavin-containing) | O2 + 3-Hydroxykynurenamine => H2O2 + NH3 + Quinoline-4,8-diol | cytosol | 1.4.3.4 | NZ_CP072025_1_1617 or NZ_CP072025_1_863 | -
5-Hydroxykynurenamine:oxygen oxidoreductase(deaminating)(flavin-containing) | O2 + 5-Hydroxykynurenamine => H2O2 + NH3 + Quinoline-4,6-diol | cytosol | 1.4.3.4 | NZ_CP072025_1_1617 or NZ_CP072025_1_863 | -
didemethylcitalopram:oxygen oxidoreductase(deaminating)(flavin-containing) | H2O + O2 + Didemethylcitalopram => H2O2 + NH3 + Citalopram aldehyde | cytosol | 1.4.3.4 | NZ_CP072025_1_1617 or NZ_CP072025_1_863 | -
Citalopram:oxygen oxidoreductase(deaminating)(flavin-containing) | H2O + O2 + Citalopram => H2O2 + Citalopram aldehyde + (CH3)2NH | cytosol | 1.4.3.4 | NZ_CP072025_1_1617 or NZ_CP072025_1_863 | -
Demethylcitalopram:oxygen oxidoreductase(deaminating)(flavin-containing) | H2O + O2 + Demethylcitalopram => H2O2 + Methanamine + Citalopram aldehyde | cytosol | 1.4.3.4 | NZ_CP072025_1_1617 or NZ_CP072025_1_863 | -